myb71 (jotech/gapseq): crotonyl-CoA/ethylmalonyl-CoA/hydroxybutyryl-CoA cycle (engineered)
Organism: an organism or community that the file does not name
8 reactions and 4 genes.

1. acetyl-CoA:glyoxylate C-acetyltransferase (thioester-hydrolysing, carboxymethyl-forming), EC 2.3.3.9
   H2O + Glyoxalate + Acetyl-CoA → H+ + CoA + L-Malate  (cytosol)
   Genes: MYb71_1_2172

2. (R)-Methylmalonyl-CoA CoA-carbonylmutase, EC 5.4.99.2
   L-methylmalonyl-CoA ⇌ Succinyl-CoA  (cytosol)
   Genes: MYb71_1_1515

3. Methylmalonyl-CoA epimerase, EC 5.1.99.1
   L-methylmalonyl-CoA ⇌ D-methylmalonyl-CoA  (cytosol)
   Genes: MYb71_1_1035

4. acyl-CoA oxidase (octadecanoyl-CoA), peroxisomal, EC 1.3.3.6
   H+ + O2 + strcoa → H2O2 + (2E)-Octadecenoyl-CoA  (cytosol)
   Genes: MYb71_1_1339

5. acyl-CoA oxidase (hexadecanoyl-CoA), peroxisomal, EC 1.3.3.6
   O2 + Palmitoyl-CoA → H2O2 + (2E)-Hexadecenoyl-CoA  (cytosol)
   Genes: MYb71_1_1339

6. acyl-CoA oxidase, EC 1.3.3.6
   O2 + Myristoyl-CoA → H2O2 + (2E)-Tetradecenoyl-CoA  (cytosol)
   Genes: MYb71_1_1339

7. acyl-CoA oxidase (dodecanoyl-CoA), peroxisomal, EC 1.3.3.6
   O2 + Lauroyl-CoA → H2O2 + (2E)-Dodecenoyl-CoA  (cytosol)
   Genes: MYb71_1_1339

8. acyl-CoA oxidase (decanoyl-CoA), peroxisomal, EC 1.3.3.6
   O2 + Decanoyl-CoA → H2O2 + (2E)-Decenoyl-CoA  (cytosol)
   Genes: MYb71_1_1339